One subsystem of AGORA2 Streptococcus agalactiae GB00300, a genome-scale metabolic model of Streptococcus agalactiae GB00300, version 2.01: 6 reactions and 5 genes.

1. ATP:1D-Myo-Inositol-1, 3, 4, 6-Tetrakisphosphate 5-Phosphotransferase, EC 2.7.1.140
   ATP + myo-inositol 1,3,4,6-tetrakisphosphate(8-) -> ADP + H+ + myo-inositol 1,3,4,5,6-pentakisphosphate(10-)  (cytosol)
   Genes: SAG0324_RS121495 or WP_000604244.1

2. myo-Inositol-hexakisphosphate 6-phosphohydrolase
   H2O + myo-inositol hexakisphosphate(12-) <-> myo-inositol 1,3,4,5,6-pentakisphosphate(10-) + phosphate  (cytosol)
   Genes: SAG0324_RS117700

3. Myo-Inositol 1-Phosphatase, EC 3.1.3.25
   H2O + 1D-myo-inositol 1-phosphate(2-) -> myo-inositol + phosphate  (cytosol)
   Genes: SAG0324_RS113435

4. Myo-Inositol 3-Phosphatase, EC 3.1.3.25
   H2O + 1D-myo-inositol 3-phosphate(2-) -> myo-inositol + phosphate  (cytosol)
   Genes: SAG0324_RS113435

5. Myo-Inositol 4-Phosphatase, EC 3.1.3.25
   H2O + 1D-myo-inositol 4-phosphate(2-) -> myo-inositol + phosphate  (cytosol)
   Genes: SAG0324_RS113435

6. ATP:1-phosphatidyl-1D-myo-inositol-4-phosphate 5-phosphotransferase
   ATP + 1-phosphatidyl-1D-myo-inositol 4-phosphate(3-) <-> ADP + H+ + phosphatidylinositol 4,5-bisphosphate  (cytosol)
   Genes: QOR44_RS03075 [WP_001127193.1]

Genes: SAG0324_RS121495, WP_000604244.1, SAG0324_RS113435, SAG0324_RS117700, QOR44_RS03075

Subsystem: Inositol phosphate metabolism